Cardiolipin Biosynthesis CL(8:0/15:0/17:0/20:0) (SMP0677861)

Organism: Rattus norvegicus
Category: Metabolite Pathway / Metabolic
Propagated by homology from SMP0231697

Description:
Cardiolipin (CL) is an important component of the inner mitochondrial membrane where it constitutes about 20% of the total lipid composition. It is essential for the optimal function of numerous enzymes that are involved in mitochondrial energy metabolism (Wikipedia). Cardiolipin biosynthesis occurs mainly in the mitochondria, but there also exists an alternative synthesis route for CDP-diacylglycerol that takes place in the endoplasmic reticulum. This second route may supplement this pathway. All membrane-localized enzymes are coloured dark green in the image. First, dihydroxyacetone phosphate (or glycerone phosphate) from glycolysis is used by the cytosolic enzyme glycerol-3-phosphate dehydrogenase [NAD(+)] to synthesize sn-glycerol 3-phosphate. Second, the mitochondrial outer membrane enzyme glycerol-3-phosphate acyltransferase esterifies an acyl-group to the sn-1 position of sn-glycerol 3-phosphate to form 1-acyl-sn-glycerol 3-phosphate (lysophosphatidic acid or LPA). Third, the enzyme 1-acyl-sn-glycerol-3-phosphate acyltransferase converts LPA into phosphatidic acid (PA or 1,2-diacyl-sn-glycerol 3-phosphate) by esterifying an acyl-group to the sn-2 position of the glycerol backbone. PA is then transferred to the inner mitochondrial membrane to continue cardiolipin synthesis. Fourth, magnesium-dependent phosphatidate cytidylyltransferase catalyzes the conversion of PA into CDP-diacylglycerol. Fifth, CDP-diacylglycerol--glycerol-3-phosphate 3-phosphatidyltransferase synthesizes phosphatidylglycerophosphate (PGP). Sixth, phosphatidylglycerophosphatase and protein-tyrosine phosphatase dephosphorylates PGP to form phosphatidylglycerol (PG). Last, cardiolipin synthase catalyzes the synthesis of cardiolipin by transferring a phosphatidyl group from a second CDP-diacylglycerol to PG. It requires a divalent metal cation cofactor.

References:
PMID 15057822, PMID 22673903, PMID 15489334, PMID 15632090